A KEGG organism pathway
Organism: Chitinophaga sp. 180180018-2 (Prokaryotes > Bacteria > Bacteroidota > Chitinophaga)
Derived from the reference map by orthology, which does not show that the pathway is active here.
Only part of this genome's gene assignments is listed here.

## Reaction sequence 1 (genes listed for only part of it)
1) 5-Phospho-alpha-D-ribose 1-diphosphate <=> 1-(5-Phospho-D-ribosyl)-ATP. 1-(5-Phospho-D-ribosyl)-ATP + Diphosphate <=> ATP + 5-Phospho-alpha-D-ribose 1-diphosphate (R01071, EC 2.4.2.17). Catalysed by ATP phosphoribosyltransferase: hisG (UNH65_24785).
2) 1-(5-Phospho-D-ribosyl)-ATP <=> Phosphoribosyl-AMP. 1-(5-Phospho-D-ribosyl)-ATP + H2O <=> Phosphoribosyl-AMP + Diphosphate (R04035, EC 3.6.1.31). Catalysed by phosphoribosyl-AMP cyclohydrolase / phosphoribosyl-ATP pyrophosphohydrolase: hisIE (UNH65_24715).
3) Phosphoribosyl-AMP <=> 5-(5-Phospho-D-ribosylaminoformimino)-1-(5-phosphoribosyl)-imidazole-4-carboxamide. Phosphoribosyl-AMP + H2O <=> 5-(5-Phospho-D-ribosylaminoformimino)-1-(5-phosphoribosyl)-imidazole-4-carboxamide (R04037, EC 3.5.4.19). Catalysed by phosphoribosyl-AMP cyclohydrolase / phosphoribosyl-ATP pyrophosphohydrolase: hisIE.
4) 5-(5-Phospho-D-ribosylaminoformimino)-1-(5-phosphoribosyl)-imidazole-4-carboxamide <=> N-(5'-Phospho-D-1'-ribulosylformimino)-5-amino-1-(5''-phospho-D-ribosyl)-4-imidazolecarboxamide. Reaction R04640.
5) N-(5'-Phospho-D-1'-ribulosylformimino)-5-amino-1-(5''-phospho-D-ribosyl)-4-imidazolecarboxamide <=> D-erythro-1-(Imidazol-4-yl)glycerol 3-phosphate. N-(5'-Phospho-D-1'-ribulosylformimino)-5-amino-1-(5''-phospho-D-ribosyl)-4-imidazolecarboxamide + L-Glutamine <=> D-erythro-1-(Imidazol-4-yl)glycerol 3-phosphate + 1-(5'-Phosphoribosyl)-5-amino-4-imidazolecarboxamide + L-Glutamate (R04558, EC 4.3.2.10). Catalysed by imidazole glycerol-phosphate synthase subunit HisH: hisH (UNH65_24730).
6) D-erythro-1-(Imidazol-4-yl)glycerol 3-phosphate <=> 3-(Imidazol-4-yl)-2-oxopropyl phosphate. D-erythro-1-(Imidazol-4-yl)glycerol 3-phosphate <=> 3-(Imidazol-4-yl)-2-oxopropyl phosphate + H2O (R03457, EC 4.2.1.19). Catalysed by imidazoleglycerol-phosphate dehydratase / histidinol-phosphatase: hisB (UNH65_24770).
7) 3-(Imidazol-4-yl)-2-oxopropyl phosphate <=> L-Histidinol phosphate. L-Histidinol phosphate + 2-Oxoglutarate <=> 3-(Imidazol-4-yl)-2-oxopropyl phosphate + L-Glutamate (R03243, EC 2.6.1.9). Catalysed by histidinol-phosphate aminotransferase: hisC (UNH65_24775).
8) L-Histidinol phosphate <=> L-Histidinol. L-Histidinol phosphate + H2O <=> L-Histidinol + Orthophosphate (R03013, EC 3.1.3.15). Catalysed by imidazoleglycerol-phosphate dehydratase / histidinol-phosphatase: hisB.
9) L-Histidinol <=> L-Histidinal. Reaction R03012.
10) L-Histidinal <=> L-Histidine. Reaction R01163.

## Reaction sequence 2 (genes listed for only part of it)
1) Pyruvate <=> (S)-2-Acetolactate. (S)-2-Acetolactate + CO2 <=> 2 Pyruvate (R00226, EC 2.2.1.6). Catalysed by acetolactate synthase I/II/III large subunit: UNH65_24310; acetolactate synthase I/III small subunit: ilvN (UNH65_24305).
2) (S)-2-Acetolactate <=> 3-Hydroxy-3-methyl-2-oxobutanoic acid (R05071, EC 1.1.1.86). Catalysed by ketol-acid reductoisomerase: ilvC (UNH65_24300).
3) 3-Hydroxy-3-methyl-2-oxobutanoic acid <=> (R)-2,3-Dihydroxy-3-methylbutanoate. (R)-2,3-Dihydroxy-3-methylbutanoate + NADP+ <=> 3-Hydroxy-3-methyl-2-oxobutanoic acid + NADPH + H+ (R04440, EC 1.1.1.86). Catalysed by ketol-acid reductoisomerase: ilvC.
* Alternative to steps 2-3: (S)-2-Acetolactate => (R)-2,3-Dihydroxy-3-methylbutanoate. (R)-2,3-Dihydroxy-3-methylbutanoate + NADP+ <=> (S)-2-Acetolactate + NADPH + H+ (R04439, EC 1.1.1.86). Catalysed by ketol-acid reductoisomerase: ilvC.
4) (R)-2,3-Dihydroxy-3-methylbutanoate <=> 3-Methyl-2-oxobutanoic acid. Reaction R04441.
5) 3-Methyl-2-oxobutanoic acid <=> L-Valine. Reaction R01214.
6) New starting compound: 2-Oxobutanoate <=> (S)-2-Aceto-2-hydroxybutanoate. Pyruvate + 2-Oxobutanoate <=> (S)-2-Aceto-2-hydroxybutanoate + CO2 (R08648, EC 2.2.1.6). Catalysed by acetolactate synthase I/II/III large subunit: UNH65_24310; acetolactate synthase I/III small subunit: ilvN.
7) (S)-2-Aceto-2-hydroxybutanoate <=> (R)-3-Hydroxy-3-methyl-2-oxopentanoate (R05069, EC 1.1.1.86). Catalysed by ketol-acid reductoisomerase: ilvC.
8) (R)-3-Hydroxy-3-methyl-2-oxopentanoate <=> (R)-2,3-Dihydroxy-3-methylpentanoate. (R)-2,3-Dihydroxy-3-methylpentanoate + NADP+ <=> (R)-3-Hydroxy-3-methyl-2-oxopentanoate + NADPH + H+ (R05068, EC 1.1.1.86). Catalysed by ketol-acid reductoisomerase: ilvC.
9) (R)-2,3-Dihydroxy-3-methylpentanoate <=> (S)-3-Methyl-2-oxopentanoic acid. Reaction R05070.
10) (S)-3-Methyl-2-oxopentanoic acid <=> L-Isoleucine. Reaction R02199.

## Further reactions
* trans-Anhydromevalonate 5-phosphate <=> Isopentenyl phosphate. trans-Anhydromevalonate 5-phosphate <=> Isopentenyl phosphate + CO2 (R12895, EC 4.1.1.126). Catalysed by flavin prenyltransferase: ubiX (UNH65_04165).
* 5-Aminolevulinate <=> Porphobilinogen. 2 5-Aminolevulinate <=> Porphobilinogen + 2 H2O (R00036, EC 4.2.1.24). Catalysed by porphobilinogen synthase: hemB (UNH65_23960).
* Uroporphyrinogen III <=> Coproporphyrinogen III. Uroporphyrinogen III <=> Coproporphyrinogen III + 4 CO2 (R03197, EC 4.1.1.37). Catalysed by uroporphyrinogen decarboxylase: hemE (UNH65_23950).
* Glycine <=> Ammonia. Glycine + Tetrahydrofolate + NAD+ <=> 5,10-Methylenetetrahydrofolate + Ammonia + CO2 + NADH + H+ (R01221, EC 1.4.1.27). Catalysed by glycine cleavage system T protein (aminomethyltransferase): gcvT (UNH65_30715).
* 2,5-Diamino-6-(5-phospho-D-ribosylamino)pyrimidin-4(3H)-one <=> 5-Amino-6-(5'-phosphoribosylamino)uracil. 2,5-Diamino-6-(5-phospho-D-ribosylamino)pyrimidin-4(3H)-one + H2O <=> 5-Amino-6-(5'-phosphoribosylamino)uracil + Ammonia (R03459, EC 3.5.4.26). Catalysed by diaminohydroxyphosphoribosylaminopyrimidine deaminase / 5-amino-6-(5-phosphoribosylamino)uracil reductase: ribD (UNH65_23850).
* 5-Amino-6-(5'-phosphoribosylamino)uracil <=> 5-Amino-6-(5'-phospho-D-ribitylamino)uracil. 5-Amino-6-(5'-phospho-D-ribitylamino)uracil + NADP+ <=> 5-Amino-6-(5'-phosphoribosylamino)uracil + NADPH + H+ (R03458, EC 1.1.1.193). Catalysed by diaminohydroxyphosphoribosylaminopyrimidine deaminase / 5-amino-6-(5-phosphoribosylamino)uracil reductase: ribD.
* 4-Hydroxy-3-polyprenylbenzoate <=> 2-Polyprenylphenol. 2-Polyprenylphenol + CO2 <=> 4-Hydroxy-3-polyprenylbenzoate (R04985, EC 4.1.1.98). Catalysed by flavin prenyltransferase: ubiX.
* 3,4-Dihydroxy-L-phenylalanine <=> 4,5-seco-Dopa. 3,4-Dihydroxy-L-phenylalanine + Oxygen <=> 4,5-seco-Dopa (R08836, EC 1.13.11.-). Catalysed by 4,5-DOPA dioxygenase extradiol: ligB (UNH65_21550).
* D-Mannose 6-phosphate <=> D-Mannose 1-phosphate (R01818, EC 5.4.2.8). Catalysed by phosphomannomutase: glmM (UNH65_24635).
* D-Mannose 1-phosphate <=> GDP-mannose. GTP + D-Mannose 1-phosphate <=> Diphosphate + GDP-mannose (R00885, EC 2.7.7.13). Catalysed by mannose-1-phosphate guanylyltransferase: UNH65_29850.
* trans,trans-Farnesyl diphosphate <=> Pentalenene. trans,trans-Farnesyl diphosphate <=> Pentalenene + Diphosphate (R02305, EC 4.2.3.7). Catalysed by pentalenene synthase: UNH65_20535, UNH65_25745.
* Anthraniloyl-CoA <=> 2-Methylquinolin-4-ol. Anthraniloyl-CoA + 2 Malonyl-CoA <=> 2-Methylquinolin-4-ol + 3 CO2 + 3 CoA (R12049, EC 2.3.1.-). Catalysed by acyl carrier protein: UNH65_24590.
* L-Methionine <=> S-Adenosyl-L-methionine. Orthophosphate + Diphosphate + S-Adenosyl-L-methionine <=> ATP + L-Methionine + H2O (R00177, EC 2.5.1.6). Catalysed by S-adenosylmethionine synthetase: metK (UNH65_12505).
* LL-2,6-Diaminoheptanedioate <=> meso-2,6-Diaminoheptanedioate (R02735, EC 5.1.1.7). Catalysed by diaminopimelate epimerase: dapF (UNH65_17660).
* meso-2,6-Diaminoheptanedioate <=> L-Lysine. meso-2,6-Diaminoheptanedioate <=> L-Lysine + CO2 (R00451, EC 4.1.1.20). Catalysed by diaminopimelate decarboxylase: lysA (UNH65_26935).
* 2-Dehydro-3-deoxy-D-arabino-heptonate 7-phosphate <=> 3-Dehydroquinate. 2-Dehydro-3-deoxy-D-arabino-heptonate 7-phosphate <=> 3-Dehydroquinate + Orthophosphate (R03083, EC 4.2.3.4). Catalysed by 3-dehydroquinate synthase: UNH65_24220.
* Shikimate 3-phosphate <=> 5-O-(1-Carboxyvinyl)-3-phosphoshikimate. Phosphoenolpyruvate + Shikimate 3-phosphate <=> Orthophosphate + 5-O-(1-Carboxyvinyl)-3-phosphoshikimate (R03460, EC 2.5.1.19). Catalysed by 3-phosphoshikimate 1-carboxyvinyltransferase: aroA (UNH65_24215).
* 5-O-(1-Carboxyvinyl)-3-phosphoshikimate <=> Chorismate. 5-O-(1-Carboxyvinyl)-3-phosphoshikimate <=> Chorismate + Orthophosphate (R01714, EC 4.2.3.5). Catalysed by chorismate synthase: aroC (UNH65_24210).
* N-[(2S)-2-Amino-2-carboxyethyl]-L-glutamate <=> L-2,3-Diaminopropanoate. N-[(2S)-2-Amino-2-carboxyethyl]-L-glutamate + NAD+ + H2O <=> 2-Oxoglutarate + L-2,3-Diaminopropanoate + NADH + H+ (R11655, EC 1.5.1.51). Catalysed by N-[(2S)-2-amino-2-carboxyethyl]-L-glutamate dehydrogenase: sbnB (UNH65_10630).
* (S)-Malate <=> Oxaloacetate. (S)-Malate + NAD+ <=> Oxaloacetate + NADH + H+ (R00342, EC 1.1.1.37). Catalysed by malate dehydrogenase: mdh (UNH65_25410).
* L-Serine <=> O-Acetyl-L-serine. L-Serine + Acetyl-CoA <=> O-Acetyl-L-serine + CoA (R00586, EC 2.3.1.30). Catalysed by serine O-acetyltransferase: UNH65_03830.
* L-Glutamine <=> Carbamoyl phosphate. 2 ATP + L-Glutamine + HCO3- + H2O <=> 2 ADP + Orthophosphate + L-Glutamate + Carbamoyl phosphate (R00575, EC 6.3.5.5). Catalysed by carbamoyl-phosphate synthase large subunit: carB (UNH65_28955).
* N-(L-Arginino)succinate <=> L-Arginine. N-(L-Arginino)succinate <=> Fumarate + L-Arginine (R01086, EC 4.3.2.1). Catalysed by argininosuccinate lyase: argH (UNH65_02910).
* 3-Methyl-2-oxobutanoic acid <=> 2-Dehydropantoate. 5,10-Methylenetetrahydrofolate + 3-Methyl-2-oxobutanoic acid + H2O <=> Tetrahydrofolate + 2-Dehydropantoate (R01226, EC 2.1.2.11). Catalysed by 3-methyl-2-oxobutanoate hydroxymethyltransferase: panB (UNH65_12465).
* L-Homoserine <=> O-Phospho-L-homoserine. ATP + L-Homoserine <=> ADP + O-Phospho-L-homoserine (R01771, EC 2.7.1.39). Catalysed by homoserine kinase: UNH65_08640.
* Phenylpyruvate <=> L-Phenylalanine. L-Phenylalanine + 2-Oxoglutarate <=> Phenylpyruvate + L-Glutamate (R00694, EC 2.6.1.1, 2.6.1.9). Catalysed by aspartate aminotransferase: UNH65_30645; histidinol-phosphate aminotransferase: hisC.
* (2R,3S)-3-Isopropylmalate <=> (2S)-2-Isopropyl-3-oxosuccinate. (2R,3S)-3-Isopropylmalate + NAD+ <=> (2S)-2-Isopropyl-3-oxosuccinate + NADH + H+ (R04426, EC 1.1.1.85). Catalysed by 3-isopropylmalate dehydrogenase: leuB (UNH65_03095), leuB (UNH65_14590).
* 2-Amino-4,5-dihydroxy-6-oxo-7-(phosphooxy)heptanoate <=> 3-Amino-4-hydroxybenzoate. 2-Amino-4,5-dihydroxy-6-oxo-7-(phosphooxy)heptanoate <=> 3-Amino-4-hydroxybenzoate + Orthophosphate + 2 H2O (R10469, EC 4.1.99.20). Catalysed by 3-amino-4-hydroxybenzoic acid synthase: UNH65_10765.
* Acetyl-CoA <=> Malonyl-CoA. ATP + Acetyl-CoA + HCO3- <=> ADP + Orthophosphate + Malonyl-CoA (R00742, EC 6.4.1.2). Catalysed by acetyl-CoA carboxylase carboxyl transferase subunit beta: accD (UNH65_12310); acetyl-CoA carboxylase biotin carboxyl carrier protein: accB (UNH65_25395).
* cis-beta-D-Glucosyl-2-hydroxycinnamate <=> cis-2-Hydroxycinnamate. cis-beta-D-Glucosyl-2-hydroxycinnamate + H2O <=> cis-2-Hydroxycinnamate + D-Glucose (R04998, EC 3.2.1.21). Catalysed by beta-glucosidase: bglX (UNH65_02235), UNH65_09175.
* L-Aspartate <=> Oxaloacetate. L-Aspartate + 2-Oxoglutarate <=> Oxaloacetate + L-Glutamate (R00355, EC 2.6.1.1). Catalysed by aspartate aminotransferase: UNH65_30645.
* Pyruvate <=> Phosphoenolpyruvate. ATP + Pyruvate <=> ADP + Phosphoenolpyruvate (R00200, EC 2.7.1.40). Catalysed by pyruvate kinase: pyk (UNH65_04050).
* Pyruvate <=> Acetyl-CoA. Pyruvate + CoA + NAD+ <=> Acetyl-CoA + CO2 + NADH + H+ (R00209, EC 1.2.1.104). Catalysed by pyruvate dehydrogenase E1 component subunit alpha: pdhA (UNH65_13685); pyruvate dehydrogenase E1 component subunit beta: acoB (UNH65_03820); pyruvate dehydrogenase E2 component (dihydrolipoyllysine-residue acetyltransferase): UNH65_00740.
* Pyruvate <=> Acetyl-CoA. 2 Reduced ferredoxin + Acetyl-CoA + CO2 + 2 H+ <=> 2 Oxidized ferredoxin + Pyruvate + CoA (R01196, EC 1.2.7.11). Catalysed by 2-oxoglutarate/2-oxoacid ferredoxin oxidoreductase subunit alpha: porG (UNH65_27800).
* 4-Coumarate <=> 4-Hydroxystyrene. 4-Coumarate <=> 4-Hydroxystyrene + CO2 (R02952, EC 4.1.1.102). Catalysed by flavin prenyltransferase: ubiX.
* L-Tyrosine <=> 3-(4-Hydroxyphenyl)pyruvate. L-Tyrosine + 2-Oxoglutarate <=> 3-(4-Hydroxyphenyl)pyruvate + L-Glutamate (R00734, EC 2.6.1.1, 2.6.1.9). Catalysed by aspartate aminotransferase: UNH65_30645; histidinol-phosphate aminotransferase: hisC.
* 3-[(1-Carboxyvinyl)oxy]benzoate <=> 6-Amino-6-deoxyfutalosine. S-Adenosyl-L-methionine + 3-[(1-Carboxyvinyl)oxy]benzoate + H2O <=> 6-Amino-6-deoxyfutalosine + L-Methionine + HCO3- (R10667, EC 2.5.1.120). Catalysed by aminodeoxyfutalosine synthase: mqnE (UNH65_17745).
* Dehypoxanthine futalosine <=> Cyclic dehypoxanthine futalosine. Dehypoxanthine futalosine + S-Adenosyl-L-methionine <=> Cyclic dehypoxanthine futalosine + 5'-Deoxyadenosine + L-Methionine (R08588, EC 1.21.98.1). Catalysed by cyclic dehypoxanthinyl futalosine synthase: mqnC (UNH65_30210).
* 2-Oxoglutarate <=> Succinyl-CoA. 2 Reduced ferredoxin + Succinyl-CoA + CO2 + 2 H+ <=> 2 Oxidized ferredoxin + 2-Oxoglutarate + CoA (R01197, EC 1.2.7.11, 1.2.7.3). Catalysed by 2-oxoglutarate/2-oxoacid ferredoxin oxidoreductase subunit alpha: porG.
* L-Glutamate <=> 2-Oxoglutarate. 2 L-Glutamate + NADP+ <=> L-Glutamine + 2-Oxoglutarate + NADPH + H+ (R00114, EC 1.4.1.13). Catalysed by glutamate synthase (NADPH) large chain: gltB (UNH65_30075).
* N-Acetyl-L-glutamate <=> N-Acetyl-L-glutamate 5-phosphate. ATP + N-Acetyl-L-glutamate <=> ADP + N-Acetyl-L-glutamate 5-phosphate (R02649, EC 2.7.2.8). Catalysed by acetylglutamate kinase: UNH65_02895.
* Uroporphyrinogen I <=> Coproporphyrinogen I. Uroporphyrinogen I <=> Coproporphyrinogen I + 4 CO2 (R04972, EC 4.1.1.37). Catalysed by uroporphyrinogen decarboxylase: hemE.
* 3-Phospho-D-glycerate <=> 3-Phospho-D-glyceroyl phosphate. ATP + 3-Phospho-D-glycerate <=> ADP + 3-Phospho-D-glyceroyl phosphate (R01512, EC 2.7.2.3). Catalysed by phosphoglycerate kinase: UNH65_27055.
* L-Serine <=> Pyruvate. L-Serine <=> Pyruvate + Ammonia (R00220, EC 4.3.1.19). Catalysed by threonine dehydratase: ilvA (UNH65_24295).
* O-Phospho-L-serine <=> 3-Phosphonooxypyruvate. O-Phospho-L-serine + 2-Oxoglutarate <=> 3-Phosphonooxypyruvate + L-Glutamate (R04173, EC 2.6.1.52). Catalysed by phosphoserine aminotransferase: serC (UNH65_27855).
* L-Cystathionine <=> L-Cysteine. L-Cystathionine + H2O <=> L-Cysteine + Ammonia + 2-Oxobutanoate (R01001, EC 4.4.1.1). Catalysed by cystathionine gamma-lyase: UNH65_10275, UNH65_31445.
* 2-Phospho-D-glycerate <=> Phosphoenolpyruvate. 2-Phospho-D-glycerate <=> Phosphoenolpyruvate + H2O (R00658, EC 4.2.1.11). Catalysed by enolase 1/2/3: eno (UNH65_27765).
* Ammonia <=> L-Glutamine. L-Glutamine + H2O <=> L-Glutamate + Ammonia (R00256, EC 3.5.1.2, 6.3.5.5). Catalysed by carbamoyl-phosphate synthase large subunit: carB; phosphoribosylformylglycinamidine synthase subunit PurQ / glutaminase: purQ (UNH65_00895).
* L-Proline <=> (S)-1-Pyrroline-5-carboxylate. L-Proline + NAD+ <=> (S)-1-Pyrroline-5-carboxylate + NADH + H+ (R01248, EC 1.5.1.2). Catalysed by pyrroline-5-carboxylate reductase: proC (UNH65_30440).
* L-Proline <=> (S)-1-Pyrroline-5-carboxylate. L-Proline + NADP+ <=> (S)-1-Pyrroline-5-carboxylate + NADPH + H+ (R01251, EC 1.5.1.2). Catalysed by pyrroline-5-carboxylate reductase: proC.
* ATP + Glycerol <=> ADP + sn-Glycerol 3-phosphate (R00847, EC 2.7.1.30). Catalysed by glycerol kinase: glpK (UNH65_25280).
* Phosphatidylcholine <=> 1,2-Diacyl-sn-glycerol. Phosphatidylcholine + H2O <=> 1,2-Diacyl-sn-glycerol + Choline phosphate (R01312, EC 3.1.4.3). Catalysed by phospholipase C: UNH65_23645.
* Phosphatidylethanolamine <=> 1,2-Diacyl-sn-glycerol. Phosphatidylethanolamine + H2O <=> 1,2-Diacyl-sn-glycerol + Ethanolamine phosphate (R02052, EC 3.1.4.3). Catalysed by phospholipase C: UNH65_23645.
* ADP <=> ATP. ATP + NDP <=> ADP + Nucleoside triphosphate (R00331, EC 2.7.4.6). Catalysed by nucleoside-diphosphate kinase: ndk (UNH65_13620).
* L-Ornithine <=> L-Glutamate 5-semialdehyde. L-Ornithine + 2-Oxoglutarate <=> L-Glutamate 5-semialdehyde + L-Glutamate (R00667, EC 2.6.1.13). Catalysed by ornithine--oxo-acid transaminase: rocD (UNH65_14165).
* D-Fructose 6-phosphate <=> D-Fructose 1,6-bisphosphate. ATP + D-Fructose 6-phosphate <=> ADP + D-Fructose 1,6-bisphosphate (R00756, EC 2.7.1.11). Catalysed by 6-phosphofructokinase 1: pfkA (UNH65_04055).
* D-Fructose 1,6-bisphosphate <=> Glycerone phosphate + D-Glyceraldehyde 3-phosphate (R01068, EC 4.1.2.13). Catalysed by fructose-bisphosphate aldolase, class II: fbaA (UNH65_12315).
* D-Glyceraldehyde 3-phosphate <=> Glycerone phosphate (R01015, EC 5.3.1.1). Catalysed by triosephosphate isomerase (TIM): tpiA (UNH65_21730).
* D-Ribose 5-phosphate <=> D-Ribulose 5-phosphate (R01056, EC 5.3.1.6). Catalysed by ribose 5-phosphate isomerase A: UNH65_18040, UNH65_23135; ribose 5-phosphate isomerase B: rpiB (UNH65_28590).
* D-Glyceraldehyde 3-phosphate + Sedoheptulose 7-phosphate <=> D-Erythrose 4-phosphate + D-Fructose 6-phosphate. Sedoheptulose 7-phosphate + D-Glyceraldehyde 3-phosphate <=> D-Erythrose 4-phosphate + D-Fructose 6-phosphate (R08575, EC 2.2.1.2). Catalysed by transaldolase: fsa (UNH65_25275).
* L-Arginine <=> Urea + L-Ornithine. L-Arginine + H2O <=> L-Ornithine + Urea (R00551, EC 3.5.3.1). Catalysed by arginase: UNH65_21220.
* L-Arginine <=> Agmatine. L-Arginine <=> Agmatine + CO2 (R00566, EC 4.1.1.19). Catalysed by arginine decarboxylase: speA (UNH65_21805).
* Isocitrate <=> Oxalosuccinate. Isocitrate + NADP+ <=> Oxalosuccinate + NADPH + H+ (R01899, EC 1.1.1.42). Catalysed by isocitrate dehydrogenase: icd (UNH65_02645), icd (UNH65_02650).
* Oxalosuccinate <=> 2-Oxoglutarate. Oxalosuccinate <=> 2-Oxoglutarate + CO2 (R00268, EC 1.1.1.42). Catalysed by isocitrate dehydrogenase: icd.
* (S)-Malate <=> Fumarate. (S)-Malate <=> Fumarate + H2O (R01082, EC 4.2.1.2). Catalysed by fumarate hydratase, class II: fumC (UNH65_32330).
* alpha-D-Glucose 6-phosphate <=> beta-D-Glucose 6-phosphate (R02739, EC 5.3.1.9). Catalysed by glucose-6-phosphate isomerase: pgi (UNH65_13180).
* 6-Phospho-D-gluconate <=> D-Ribulose 5-phosphate. 6-Phospho-D-gluconate + NADP+ <=> D-Ribulose 5-phosphate + CO2 + NADPH + H+ (R01528, EC 1.1.1.44). Catalysed by 6-phosphogluconate dehydrogenase: gndA (UNH65_26450).
* 6-Phospho-D-gluconate <=> D-Ribulose 5-phosphate. 6-Phospho-D-gluconate + NAD+ <=> D-Ribulose 5-phosphate + CO2 + NADH + H+ (R10221, EC 1.1.1.343). Catalysed by 6-phosphogluconate dehydrogenase: gndA.
* alpha-D-Glucose 6-phosphate <=> beta-D-Fructose 6-phosphate (R02740, EC 5.3.1.9). Catalysed by glucose-6-phosphate isomerase: pgi.
* alpha-D-Glucose 6-phosphate <=> D-Fructose 6-phosphate (R13199, EC 5.3.1.9). Catalysed by glucose-6-phosphate isomerase: pgi.
* D-Glucose 6-phosphate <=> D-Fructose 6-phosphate (R00771, EC 5.3.1.9). Catalysed by glucose-6-phosphate isomerase: pgi.
* Succinate <=> Succinyl-CoA. ATP + Succinate + CoA <=> ADP + Orthophosphate + Succinyl-CoA (R00405, EC 6.2.1.5). Catalysed by succinyl-CoA synthetase alpha subunit: sucD (UNH65_27570); succinyl-CoA synthetase beta subunit: sucC (UNH65_02595).
* L-Threonine <=> 2-Oxobutanoate. L-Threonine <=> 2-Oxobutanoate + Ammonia (R00996, EC 4.3.1.19). Catalysed by threonine dehydratase: ilvA.
* beta-Citronellol <=> (R)-(+)-Citronellal. beta-Citronellol + NAD+ <=> (R)-(+)-Citronellal + NADH + H+ (R10125, EC 1.1.1.-). Catalysed by citronellol/citronellal dehydrogenase: UNH65_22850.
* IMP <=> 1-(5'-Phosphoribosyl)-5-formamido-4-imidazolecarboxamide. IMP + H2O <=> 1-(5'-Phosphoribosyl)-5-formamido-4-imidazolecarboxamide (R01127, EC 3.5.4.10). Catalysed by phosphoribosylaminoimidazolecarboxamide formyltransferase / IMP cyclohydrolase: purH (UNH65_28945).
* Xanthosine 5'-phosphate <=> Xanthine. Xanthosine 5'-phosphate + Diphosphate <=> Xanthine + 5-Phospho-alpha-D-ribose 1-diphosphate (R02142, EC 2.4.2.8). Catalysed by hypoxanthine phosphoribosyltransferase: hpt (UNH65_01560).
* Xanthosine 5'-phosphate <=> Xanthosine. Xanthosine 5'-phosphate + H2O <=> Xanthosine + Orthophosphate (R02719, EC 3.1.3.5). Catalysed by 5'/3'-nucleotidase: surE (UNH65_00830).
* Sulfate <=> Adenylyl sulfate. ATP + Sulfate <=> Diphosphate + Adenylyl sulfate (R00529, EC 2.7.7.4). Catalysed by sulfate adenylyltransferase subunit 2: cysD (UNH65_03290).
* L-Asparagine <=> L-Aspartate. ATP + L-Aspartate + L-Glutamine + H2O <=> AMP + Diphosphate + L-Asparagine + L-Glutamate (R00578, EC 6.3.5.4). Catalysed by asparagine synthase (glutamine-hydrolysing): UNH65_28260.
* N-Acetylornithine <=> L-Ornithine. N-Acetylornithine + H2O <=> Acetate + L-Ornithine (R00669, EC 3.5.1.16). Catalysed by acetylornithine deacetylase: UNH65_02900.
* Butanoyl-CoA <=> Crotonoyl-CoA. Butanoyl-CoA + FAD <=> FADH2 + Crotonoyl-CoA (R01175, EC 1.3.8.1). Catalysed by butyryl-CoA dehydrogenase: UNH65_27240.
* Prunasin <=> Mandelonitrile. Prunasin + H2O <=> Mandelonitrile + D-Glucose (R02558, EC 3.2.1.21). Catalysed by beta-glucosidase: bglX, UNH65_09175.
* Prunasin <=> Amygdalin. Prunasin + D-Glucose <=> Amygdalin + H2O (R02985, EC 3.2.1.21). Catalysed by beta-glucosidase: bglX, UNH65_09175.
* (S)-2-Methylbutanoyl-CoA <=> 2-Methylbut-2-enoyl-CoA. (S)-2-Methylbutanoyl-CoA + Acceptor <=> 2-Methylbut-2-enoyl-CoA + Reduced acceptor (R03172, EC 1.3.8.1). Catalysed by butyryl-CoA dehydrogenase: UNH65_27240.
* 5'-Phosphoribosyl-N-formylglycinamide <=> 2-(Formamido)-N1-(5'-phosphoribosyl)acetamidine. ATP + 5'-Phosphoribosyl-N-formylglycinamide + L-Glutamine + H2O <=> ADP + Orthophosphate + 2-(Formamido)-N1-(5'-phosphoribosyl)acetamidine + L-Glutamate (R04463, EC 6.3.5.3). Catalysed by phosphoribosylformylglycinamidine synthase subunit PurS: purS (UNH65_01400); phosphoribosylformylglycinamidine synthase subunit PurQ / glutaminase: purQ; phosphoribosylformylglycinamidine synthase subunit PurL: purL (UNH65_25380).
* 1-(5'-Phosphoribosyl)-5-amino-4-(N-succinocarboxamide)-imidazole <=> 1-(5'-Phosphoribosyl)-5-amino-4-imidazolecarboxamide. 1-(5'-Phosphoribosyl)-5-amino-4-(N-succinocarboxamide)-imidazole <=> Fumarate + 1-(5'-Phosphoribosyl)-5-amino-4-imidazolecarboxamide (R04559, EC 4.3.2.2). Catalysed by adenylosuccinate lyase: purB (UNH65_14050).
* 1-(5'-Phosphoribosyl)-5-amino-4-imidazolecarboxamide <=> 1-(5'-Phosphoribosyl)-5-formamido-4-imidazolecarboxamide. 10-Formyltetrahydrofolate + 1-(5'-Phosphoribosyl)-5-amino-4-imidazolecarboxamide <=> Tetrahydrofolate + 1-(5'-Phosphoribosyl)-5-formamido-4-imidazolecarboxamide (R04560, EC 2.1.2.3). Catalysed by phosphoribosylaminoimidazolecarboxamide formyltransferase / IMP cyclohydrolase: purH.
* UDP-glucose <=> alpha,alpha'-Trehalose 6-phosphate. UDP-glucose + alpha-D-Glucose 6-phosphate <=> UDP + alpha,alpha'-Trehalose 6-phosphate (R02737, EC 2.4.1.15). Catalysed by trehalose 6-phosphate synthase/phosphatase: UNH65_13985.
* alpha,alpha'-Trehalose 6-phosphate <=> alpha,alpha-Trehalose. alpha,alpha'-Trehalose 6-phosphate + H2O <=> alpha,alpha-Trehalose + Orthophosphate (R02778, EC 3.1.3.12). Catalysed by trehalose 6-phosphate synthase/phosphatase: UNH65_13985.

Name of this pathway: Biosynthesis of secondary metabolites - Chitinophaga sp. 180180018-2
KEGG pathway chii01110
Class: Pathway map

## Modules complete in this genome
* Lysine biosynthesis, DAP aminotransferase pathway, aspartate => lysine (M00527)
* Valine/isoleucine biosynthesis, pyruvate => valine / 2-oxobutanoate => isoleucine (M00019)
* Histidine biosynthesis, PRPP => histidine (M00026)
* Heme biosynthesis, plants and bacteria, glutamate => heme (M00121)
* Leucine biosynthesis, 2-oxoisovalerate => 2-oxoisocaproate (M00432)
